Organism: Homo sapiens
Category: Metabolic

Summary:
A triglyceride (TG, triacylglycerol, TAG, or triacylglyceride) is an ester derived from glycerol and three fatty acids. Triglycerides are the main constituents of body fat in humans and other animals, as well as vegetable fat. They are also present in the blood to enable the bidirectional transference of adipose fat and blood glucose from the liver, and are a major component of human skin oils. (Wikipedia) De novo biosynthesis of triglycerides is also known as the phosphatidic acid pathway, and it is mainly associated with the liver and adipose tissue. All membrane-localized enzymes are coloured dark green in the image. First, dihydroxyacetone phosphate (or glycerone phosphate) from glycolysis is used by the cytosolic enzyme glycerol-3-phosphate dehydrogenase [NAD(+)] to synthesize sn-glycerol 3-phosphate. Second, the mitochondrial outer membrane enzyme glycerol-3-phosphate acyltransferase esterifies an acyl-group to the sn-1 position of sn-glycerol 3-phosphate to form 1-acyl-sn-glycerol 3-phosphate (lysophosphatidic acid or LPA). The next three steps are localized to the endoplasmic reticulum membrane. The enzyme 1-acyl-sn-glycerol-3-phosphate acyltransferase converts LPA into phosphatidic acid (1,2-diacyl-sn-glycerol 3-phosphate) by esterifying an acyl-group to the sn-2 position of the glycerol backbone. Next, magnesium-dependent phosphatidate phosphatase catalyzes the conversion of phosphatidic acid into diacylglycerol. Last, the enzyme diacylglycerol O-acyltransferase synthesizes triacylglycerol from diacylglycerol and a fatty acyl-CoA.

Steps:
1. NADH + Dihydroxyacetone phosphate + Hydrogen Ion => NAD + Glycerol 3-phosphate; catalysed by Glycerol-3-phosphate dehydrogenase [NAD(+)], cytoplasmic (GPD1)
2. Anteisopentacosanoyl-CoA + Glycerol 3-phosphate => Coenzyme A + LPA(a-25:0/0:0); catalysed by Glycerol-3-phosphate acyltransferase 1, mitochondrial (GPAM)
3. LPA(a-25:0/0:0) + Isohexadecanoyl-CoA => Coenzyme A + PA(a-25:0/i-16:0); catalysed by 1-acyl-sn-glycerol-3-phosphate acyltransferase alpha (AGPAT1)
4. Water + PA(a-25:0/i-16:0) => Phosphate + DG(a-25:0/i-16:0/0:0); catalysed by Phosphatidate phosphatase LPIN1 (LPIN1)
5. Docosanoyl-CoA + DG(a-25:0/i-16:0/0:0) => Coenzyme A + TG(a-25:0/i-16:0/22:0); catalysed by Diacylglycerol O-acyltransferase 1 (DGAT1)

Linked pathways:
Glycolysis via Dihydroxyacetone phosphate

Proteins:
Glycerol-3-phosphate acyltransferase 1, mitochondrial (GPAM, Q9HCL2); Glycerol-3-phosphate dehydrogenase [NAD(+)], cytoplasmic (GPD1, P21695); 1-acyl-sn-glycerol-3-phosphate acyltransferase alpha (AGPAT1, Q99943); Diacylglycerol O-acyltransferase 1 (DGAT1, O75907); Phosphatidate phosphatase LPIN1 (LPIN1, Q14693)

Metabolites:
Anteisopentacosanoyl-CoA; Coenzyme A; DG(a-25:0/i-16:0/0:0); Dihydroxyacetone phosphate; Docosanoyl-CoA; Glycerol 3-phosphate; Hydrogen Ion; Isohexadecanoyl-CoA; LPA(a-25:0/0:0); NAD; NADH; PA(a-25:0/i-16:0); Phosphate; TG(a-25:0/i-16:0/22:0); Water

References:
PMID 18238778, PMID 21873652, PMID 16214399, PMID 8944226, PMID 24549054, PMID 7772607, PMID 14702039, PMID 17974005

Pathway: De Novo Triacylglycerol Biosynthesis TG(a-25:0/i-16:0/22:0) (SMP0039385, PW040289)